Tyrosine metabolism in Klebsiella pneumoniae strain KP12777
Subsystem of iYL1228 strain model KP12777, a genome-scale metabolic model of Klebsiella pneumoniae strain KP12777. It holds 9 reactions and 10 genes.

1. 4 hydroxyphenylacetate 3 monooxygenase nadh, EC 1.14.14.9
   4-Hydroxyphenylacetate + H+ + Nicotinamide adenine dinucleotide - reduced + O2 → 3-4-Dihydroxyphenylacetate + H2O + Nicotinamide adenine dinucleotide  (cytosol)
   Genes: hpaC [KPN_04779] and hpaB [KPN_04780]

2. 3 4 dihydroxyphenylacetate 2 3 dioxygenase, EC 1.13.11.15
   3-4-Dihydroxyphenylacetate + O2 → 2-Hydroxy-5-carboxymethylmuconate-Semialdehyde + H+  (cytosol)
   Genes: hpaD [KPN_04786]

3. 4 carboxy 2 hydroxymuconate 6 semialdehyde dehydrogenase, EC 1.1.1.312, 1.2.1.60
   2-Hydroxy-5-carboxymethylmuconate-Semialdehyde + H2O + Nicotinamide adenine dinucleotide → 5-Carboxymethyl-2-hydroxymuconate + 2 H+ + Nicotinamide adenine dinucleotide - reduced  (cytosol)
   Genes: hpaE [KPN_04787]

4. 5 carboxymethyl 2 hydroxymuconate delta isomerase, EC 5.3.3.10
   5-Carboxymethyl-2-hydroxymuconate ⇌ 5-Carboxy-2-oxohept-3-enedioate  (cytosol)
   Genes: hpaF [KPN_04785]

5. 5 carboxy 2 oxohept 3 enedioate decarboxylation
   5-Carboxy-2-oxohept-3-enedioate + H+ → 2-Hydroxyhepta-2-4-dienedioate + CO2  (cytosol)
   Genes: hpaG [KPN_04789]

6. 2-hydroxyhepta-2,4-diene-1,7-dioate isomerase
   2-Hydroxyhepta-2-4-dienedioate ⇌ 2-Oxohept-3-ene-1,7-dioate  (cytosol)
   Genes: hpaG [KPN_04788]

7. 2-oxo-hept-3-ene-1,7-dioate hydratase, EC 4.2.1.-
   2-Oxohept-3-ene-1,7-dioate + H2O → 2,4-Dihydroxyhept-2-enedioate  (cytosol)
   Genes: hpaH [KPN_04784]

8. 2,4-dihydroxyhept-2-ene-1,7-dioic acid aldolase, EC 4.1.2, 4.1.2.52
   2,4-Dihydroxyhept-2-enedioate → Pyruvate + Succinic semialdehyde  (cytosol)
   Genes: hpaI [KPN_04783]

9. Succinate-semialdehyde dehydrogenase (NAD), EC 1.2.1.16, 1.2.1.24
   H2O + Nicotinamide adenine dinucleotide + Succinic semialdehyde → 2 H+ + Nicotinamide adenine dinucleotide - reduced + Succinate  (cytosol)
   Genes: gabD [KPN_00256] or KPN_04772